Lysine degradation in Plasmodium falciparum 3D7
Subsystem of pfal_Schizont (Chenmengpin/computational-biology), a genome-scale metabolic model of Plasmodium falciparum 3D7. It holds 3 reactions.

1. L-lysine oxidase, peroxisomal 1.4.3.14
   H2O + L-Lysine + O2 → 6-amino-2-oxohexanoicacid + Hydrogenperoxide + Ammonium  (cytosol)

2. PPD2CSPp spontaneous cyclization reaction
   6-amino-2-oxohexanoicacid → 1-piperideine-2-carboxylicacid + H2O  (cytosol)

3. delta1-piperideine-2-carboxylate reductase, perixosomal, EC 1.5.1.1, 1.5.1.21
   1-piperideine-2-carboxylicacid + H+ + Nicotinamideadeninedinucleotide-reduced → L-pipecolicacid + Nicotinamideadeninedinucleotide  (cytosol)